A KEGG organism pathway
Organism: Campylobacter fetus subsp. venerealis cfvi03/293 (Prokaryotes > Bacteria > Campylobacterota > Campylobacter)
Genes are placed on KEGG's reference pathway by orthology. The organism may not use every step.

## Interactions and regulation (reference wiring, genes placed by orthology)
  Key: -> activation, -| inhibition, => induced expression, =| repressed expression, --- binding, -+- dissociation, ..> indirect effect, -/- lost interaction, ... state change.
  cmeA --- cmeB
  the complex of cmeA + cmeB --- sapF
  lpxA -> KDO2-lipid A

## Genes
  lpxA (CFVI03293_0314): UDP-N-acetylglucosamine acyltransferase [K00677; EC 2.3.1.129]
  amiA (CFVI03293_1206): N-acetylmuramoyl-L-alanine amidase [K01448; EC 3.5.1.28]
  cmeA (CFVI03293_0121): membrane fusion protein, multidrug efflux system [K03585]
  eptC (CFVI03293_1746): phosphoethanolamine transferase [K03760; EC 2.7.8.43]
  CFVI03293_0067: putative protein (PDZ domain) [K04771; EC 3.4.21.107]
  htrA (CFVI03293_0730): periplasmic heat shock serine protease HtrA, Do family [K04771; EC 3.4.21.107]
  sapF (CFVI03293_0479): outer membrane protein [K12340]
  cmeB (CFVI03293_0120): multidrug efflux pump [K18138]

Name of this pathway: Cationic antimicrobial peptide (CAMP) resistance - Campylobacter fetus subsp. venerealis cfvi03/293
KEGG pathway cfv01503
Class: Human Diseases > Drug resistance: antimicrobial
